# Cardiolipin Biosynthesis CL(i-14:0/a-13:0/a-25:0/a-15:0)[rac] (PW364348)

Organism: Homo sapiens
Category: Metabolic

## Description
Cardiolipin (CL) is an important component of the inner mitochondrial membrane where it constitutes about 20% of the total lipid composition. It is essential for the optimal function of numerous enzymes that are involved in mitochondrial energy metabolism (Wikipedia). Cardiolipin biosynthesis occurs mainly in the mitochondria, but there also exists an alternative synthesis route for CDP-diacylglycerol that takes place in the endoplasmic reticulum. This second route may supplement this pathway. All membrane-localized enzymes are coloured dark green in the image. First, dihydroxyacetone phosphate (or glycerone phosphate) from glycolysis is used by the cytosolic enzyme glycerol-3-phosphate dehydrogenase [NAD(+)] to synthesize sn-glycerol 3-phosphate. Second, the mitochondrial outer membrane enzyme glycerol-3-phosphate acyltransferase esterifies an acyl-group to the sn-1 position of sn-glycerol 3-phosphate to form 1-acyl-sn-glycerol 3-phosphate (lysophosphatidic acid or LPA). Third, the enzyme 1-acyl-sn-glycerol-3-phosphate acyltransferase converts LPA into phosphatidic acid (PA or 1,2-diacyl-sn-glycerol 3-phosphate) by esterifying an acyl-group to the sn-2 position of the glycerol backbone. PA is then transferred to the inner mitochondrial membrane to continue cardiolipin synthesis. Fourth, magnesium-dependent phosphatidate cytidylyltransferase catalyzes the conversion of PA into CDP-diacylglycerol. Fifth, CDP-diacylglycerol--glycerol-3-phosphate 3-phosphatidyltransferase synthesizes phosphatidylglycerophosphate (PGP). Sixth, phosphatidylglycerophosphatase and protein-tyrosine phosphatase dephosphorylates PGP to form phosphatidylglycerol (PG). Last, cardiolipin synthase catalyzes the synthesis of cardiolipin by transferring a phosphatidyl group from a second CDP-diacylglycerol to PG. It requires a divalent metal cation cofactor.

## Proteins
Glycerol-3-phosphate dehydrogenase [NAD(+)], cytoplasmic (GPD1, P21695); 1-Acyl-sn-glycerol-3-phosphate acyltransferase epsilon (AGPAT5, Q9NUQ2); Phosphatidate cytidylyltransferase 2 (CDS2, O95674); CDP-diacylglycerol--glycerol-3-phosphate 3-phosphatidyltransferase, mitochondrial (PGS1, Q32NB8); Phosphatidylglycerophosphatase and protein-tyrosine phosphatase 1 (PTPMT1, Q8WUK0); Cardiolipin synthase (CRLS1, Q9UJA2); Glycerol-3-phosphate acyltransferase

## Genes in the diagram
GPAM

## Metabolites
Anteisotridecanoyl-CoA; CDP-DG(a-25:0/a-15:0); CDP-DG(i-14:0/a-13:0); Coenzyme A; Cytidine monophosphate; Cytidine triphosphate; Dihydroxyacetone phosphate; Glycerol 3-phosphate; Hydrogen Ion; Isotetradecanoyl-CoA; LysoPA(i-14:0/0:0); NAD; NADH; PA(i-14:0/a-13:0); PG(16:0/16:0); PGP(i-14:0/a-13:0); Phosphate; Pyrophosphate; Water

## Reactions among these elements
1. Dihydroxyacetone phosphate + NADH => Glycerol 3-phosphate + NAD; catalysed by Glycerol-3-phosphate dehydrogenase [NAD(+)], cytoplasmic (GPD1)
2. Isotetradecanoyl-CoA + Glycerol 3-phosphate => Coenzyme A + LysoPA(i-14:0/0:0); catalysed by Glycerol-3-phosphate acyltransferase (GPAM)
3. LysoPA(i-14:0/0:0) + Anteisotridecanoyl-CoA => PA(i-14:0/a-13:0) + Coenzyme A; catalysed by 1-Acyl-sn-glycerol-3-phosphate acyltransferase epsilon (AGPAT5)
4. Cytidine triphosphate + PA(i-14:0/a-13:0) => Pyrophosphate + CDP-DG(i-14:0/a-13:0); catalysed by Phosphatidate cytidylyltransferase 2 (CDS2)
5. CDP-DG(i-14:0/a-13:0) + Glycerol 3-phosphate => PGP(i-14:0/a-13:0) + Cytidine monophosphate; catalysed by CDP-diacylglycerol--glycerol-3-phosphate 3-phosphatidyltransferase, mitochondrial (PGS1)

## References
PMID 16678169, PMID 21173190, PMID 22409430, PMID 16460752